Lysine metabolism in an organism or community that the file does not name
Subsystem of SRR9275250.asm1 (Gibbons-Lab/2021_microbiome_course_data), a genome-scale metabolic model of an organism or community that the file does not name. It holds 3 reactions and 3 genes.
The model file names no subsystems; reactions are grouped by the subsystem or pathway that their identifiers have in BiGG, VMH, KEGG or MetaCyc, so a group may be only a fragment of its pathway.

reaction | equation | compartment | EC | gene rule | PMID
L-aminoadipate-semialdehyde dehydrogenase (NADH) | L 2 Aminoadipate 6 semialdehyde + H2O + NAD+ -> L 2 Aminoadipate + 2 H+ + NADH | cytosol | 1.2.1.31 | - | -
2 aminoadipate transaminase | 2 Oxoadipate + L-Glutamate <-> L 2 Aminoadipate + 2-Oxoglutarate | cytosol | 2.6.1.39 | k141_19_50 or k141_32_58 | -
Glutaryl-CoA synthetase | ATP + CoA + Glutarate -> ADP + Glutaryl-CoA mitochondria + Phosphate | cytosol | 6.2.1.6 | k141_7_32 | -

Genes: k141_19_50, k141_32_58, k141_7_32